# Glutathione metabolism - Dehalococcoides mccartyi 195
KEGG pathway det00480
Organism: Dehalococcoides mccartyi 195 (Prokaryotes > Bacteria > Chloroflexota > Dehalococcoides)
Derived from the reference map by orthology, which does not show that the pathway is active here.
Class: Metabolism > Metabolism of other amino acids

[Reactions]
* Cys-Gly => Glycine + L-Cysteine. Cys-Gly + H2O <=> L-Cysteine + Glycine (R00899, EC 3.4.11.1). Catalysed by leucyl aminopeptidase: DET1030.
* R-S-Cysteinylglycine => S-Substituted L-cysteine + Glycine. R-S-Cysteinylglycine + H2O <=> S-Substituted L-cysteine + Glycine (R04951, EC 3.4.11.1). Catalysed by leucyl aminopeptidase: DET1030.
